One subsystem of Generic genome-scale metabolic model of Homo sapiens (saracardoso/Metabolic_Models), a genome-scale metabolic model of Homo sapiens: 118 reactions and 159 genes.

1. HMR_3965, EC 3.6.1.23
   dUDP + H2O → dUMP + H+ + Pi  (cytosol)
   Genes: DUT
   MetaNetX MNXR101932

2. HMR_3968, EC 2.7.4.9
   ADP + dUDP ⇌ ATP + dUMP  (cytosol)
   Genes: DTYMK
   KEGG R02098; MetaNetX MNXR105160

3. Nucleoside-Triphosphate Diphosphatase, EC 3.6.1.19
   ATP + H2O → AMP + H+ + PPi  (mitochondria)
   Genes: ITPA
   KEGG R00087

4. HMR_3967, EC 2.7.4.14
   CDP + GDP ⇌ CMP + GTP  (cytosol)
   Genes: CMPK1
   MetaNetX MNXR97056

5. HMR_3999, EC 3.6.1.5
   ADP + H2O → AMP + H+ + Pi  (extracellular)
   Genes: ENTPD1 or ENTPD3 or ENTPD8
   Evidence: PMID 11278936
   KEGG R00122; MetaNetX MNXR96129

6. HMR_4024, EC 2.7.4.14, 2.7.4.25
   ADP + CDP ⇌ ATP + CMP  (cytosol)
   Genes: CMPK1
   Evidence: PMID 10462544, 11912132, 132087, 7581800, 8867780
   KEGG R00512; MetaNetX MNXR97047

7. HMR_4026, EC 2.7.4.14
   ADP + CDP ⇌ ATP + CMP  (mitochondria)
   Genes: CMPK2
   Evidence: PMID 10462544, 11912132, 132087, 7581800, 8867780
   KEGG R00512; MetaNetX MNXR97047

8. HMR_4054, EC 2.7.1.21
   ATP + thymidine → ADP + dTMP + H+  (cytosol)
   Genes: TK1
   Evidence: PMID 1063125, 14519855, 3457791
   KEGG R01567; MetaNetX MNXR104885

9. HMR_4061, EC 3.6.1.39, 3.6.1.5
   H2O + UTP → H+ + Pi + UDP  (extracellular)
   Genes: ENTPD1 or ENTPD3 or ENTPD8
   Evidence: PMID 15652174, 16752921, 17095758
   KEGG R00159; MetaNetX MNXR101933

10. HMR_4083
   adenosine + ATP → ADP + AMP + H+  (mitochondria)
   Genes: ADK or DCK
   KEGG R00185; MetaNetX MNXR95456

11. HMR_4136, EC 3.6.5.1, 3.6.5.2, 3.6.5.3, 3.6.5.4, 3.6.5.5, 3.6.5.6
   GTP + H2O → GDP + H+ + Pi  (extracellular)
   Genes: ENTPD2 or DNM2 or DNM1L or EEF1A2 or DNM1 or ENTPD1 or EFL1 or EEF1A1 or GFM2 or EEF2 or ENTPD3 or GFM1 or CANT1 or TUFM or ENTPD5 or ENTPD8 or ENTPD4 or ENTPD6 or DNM3
   Evidence: PMID 15652174, 16752921, 17095758
   KEGG R00335; MetaNetX MNXR102043

12. HMR_4180, EC 2.7.1.48
   ATP + cytidine → ADP + CMP + H+  (cytosol)
   Genes: UCK1 or UCK2 or UCKL1
   Evidence: PMID 132087, 64250
   KEGG R00513; MetaNetX MNXR97041

13. HMR_4185, EC 2.7.7.4
   ATP + H+ + sulfate → adenylyl sulfate + PPi  (cytosol)
   Genes: PAPSS1 or PAPSS2
   Evidence: PMID 10679223
   KEGG R00529; MetaNetX MNXR104240

14. HMR_4186, EC 2.7.1.25
   adenylyl sulfate + ATP → ADP + H+ + PAPS  (cytosol)
   Genes: PAPSS1 or PAPSS2
   Evidence: PMID 10679223, 11931637
   KEGG R00509; MetaNetX MNXR95159

15. HMR_4342, EC 3.6.1.5, 3.6.1.6
   H2O + IDP → H+ + IMP + Pi  (extracellular)
   Genes: ENTPD2 or ENTPD1 or ENTPD3 or CANT1 or ENTPD5 or ENTPD8 or ENTPD4 or ENTPD6
   Evidence: PMID 15652174, 16752921, 17095758
   KEGG R00961; MetaNetX MNXR100807

16. HMR_4344, EC 1.3.1.1
   5,6-Dihydrouracil + NAD+ ⇌ H+ + NADH + uracil  (cytosol)
   Evidence: PMID 1260500
   KEGG R00977; MetaNetX MNXR97816

17. HMR_4680, EC 2.4.2.3
   2-deoxy-D-ribose-1-phosphate + uracil ⇌ deoxyuridine + Pi  (cytosol)
   Genes: UPP2 or UPP1
   Evidence: PMID 14038100, 14156740, 6198074, 7838140
   KEGG R02484; MetaNetX MNXR97818

18. HMR_4641, EC 2.7.1.21
   ATP + deoxyuridine → ADP + dUMP + H+  (cytosol)
   Genes: TK1
   Evidence: PMID 1063125, 16630572, 3457791
   KEGG R02099; MetaNetX MNXR97817

19. HMR_4483, EC 2.7.1.21
   ATP + thymidine → ADP + dTMP + H+  (mitochondria)
   Genes: TK2
   Evidence: PMID 1063125, 14519855, 3457791
   KEGG R01567; MetaNetX MNXR104885

20. HMR_4516, EC 3.6.1.12
   dCDP + H2O → dCMP + H+ + Pi  (cytosol)
   Genes: DCTPP1
   Evidence: PMID 6121703
   KEGG R01667; MetaNetX MNXR101930

21. HMR_4507, EC 3.5.4.12
   dCMP + H2O → dUMP + NH3  (cytosol)
   Genes: DCTD
   Evidence: PMID 8448179
   KEGG R01663; MetaNetX MNXR97185

22. HMR_8450, EC 2.7.4.14
   dCDP + dGDP ⇌ dCMP + dGTP  (cytosol)
   Genes: CMPK1
   MetaNetX MNXR97049

23. HMR_8452, EC 2.7.4.14
   2 dCDP ⇌ dCMP + dCTP  (cytosol)
   Genes: CMPK1
   MetaNetX MNXR97050

24. HMR_8454, EC 2.7.4.14
   dADP + dCDP ⇌ dATP + dCMP  (cytosol)
   Genes: CMPK1
   MetaNetX MNXR97051

25. HMR_7160, EC 2.7.7.7
   0.3 dATP + 0.2 dCTP + 0.2 dGTP + 0.3 dTTP → DNA + PPi  (cytosol)
   Genes: (POLE4 and POLE3) or (POLD1 and POLD3 and POLD2 and POLD4) or (POLA2 and POLA1) or (POLA2 and POLD1 and POLD3 and POLE2 and POLA1 and POLD2 and POLE4 and POLE3 and POLD4 and POLE) or REV3L or POLQ or POLB or POLI or RFC5 or TENT4A or POLK or POLM or POLN or MYBBP1A or POLG or POLL or POLH or POLG2
   KEGG R00379

26. HMR_7163, EC 3.1.11.2
   DNA + H2O → 0.3 dAMP + 0.2 dCMP + 0.2 dGMP + 0.3 dTMP + H+  (cytosol)
   Genes: (RAD1 and RAD9A) or ATRIP or TREX2 or TREX1

27. HMR_7802, EC 2.7.4.3
   2 dADP ⇌ dAMP + dATP  (cytosol)
   Genes: AK5
   MetaNetX MNXR95454

28. HMR_7869, EC 2.7.4.14
   dADP + UDP ⇌ dATP + UMP  (cytosol)
   Genes: CMPK1
   MetaNetX MNXR105122

29. HMR_8469, EC 2.7.4.14
   CDP + dADP ⇌ CMP + dATP  (cytosol)
   Genes: CMPK1
   MetaNetX MNXR97059

30. HMR_7863, EC 2.7.4.14
   CDP + UDP ⇌ CTP + UMP  (cytosol)
   Genes: CMPK1
   MetaNetX MNXR105119

31. HMR_7161, EC 2.7.7.6, 2.7.7.19, 2.7.7.52
   0.18 ATP + 0.3 CTP + 0.34 GTP + 0.18 UTP → PPi + RNA  (cytosol)
   Genes: (POLR3G or POLR3GL) and (PAPOLA or PAPOLG or TENT2 or PAPOLB) and (TUT7 or TUT4 or TUT1) and POLR2J and POLR3B and POLR2B and POLR3E and POLR1H and POLR1A and POLR2E and POLRMT and POLR2F and POLR3H and POLR2C and POLR2I and MTPAP and POLR1B and POLR3F and POLR1E and POLR2D and POLR2K and POLR3A and POLR3K and POLR2H and POLR2G and POLR3D and POLR1C and POLR2L and POLR2A and POLR3C and POLR1D
   KEGG R00444

32. HMR_7164, EC 3.1.11.2
   H2O + RNA → 0.18 AMP + 0.3 CMP + 0.34 GMP + H+ + 0.18 UMP  (cytosol)
   Genes: (RAD1 and RAD9A) or ATRIP or TREX2 or TREX1

33. HMR_7865, EC 2.7.4.14
   2 UDP ⇌ UMP + UTP  (cytosol)
   Genes: CMPK1
   MetaNetX MNXR105120

34. HMR_7867, EC 2.7.4.14
   GDP + UDP ⇌ GTP + UMP  (cytosol)
   Genes: CMPK1
   MetaNetX MNXR105121

35. HMR_7871, EC 2.7.4.14
   dCDP + UDP ⇌ dCTP + UMP  (cytosol)
   Genes: CMPK1
   MetaNetX MNXR105123

36. HMR_8471, EC 2.7.4.14
   CDP + dCDP ⇌ CMP + dCTP  (cytosol)
   Genes: CMPK1
   MetaNetX MNXR97060

37. HMR_7873, EC 2.7.4.14
   dGDP + UDP ⇌ dGTP + UMP  (cytosol)
   Genes: CMPK1
   MetaNetX MNXR105124

38. HMR_8448, EC 2.7.4.14
   CDP + dGDP ⇌ CMP + dGTP  (cytosol)
   Genes: CMPK1
   MetaNetX MNXR97048

39. HMR_8456, EC 2.7.4.14
   dCDP + UDP ⇌ dCMP + UTP  (cytosol)
   Genes: CMPK1
   MetaNetX MNXR97052

40. HMR_8461, EC 2.7.4.3
   dCDP + GDP ⇌ dCMP + GTP  (cytosol)
   Genes: AK5
   MetaNetX MNXR97057

41. HMR_8463, EC 2.7.4.14
   CDP + dCDP ⇌ CTP + dCMP  (cytosol)
   Genes: CMPK1
   MetaNetX MNXR97056

42. HMR_8465, EC 2.7.4.14
   2 CDP ⇌ CMP + CTP  (cytosol)
   Genes: CMPK1
   MetaNetX MNXR96876

43. HMR_8467, EC 2.7.4.14
   CDP + UDP ⇌ CMP + UTP  (cytosol)
   Genes: CMPK1
   MetaNetX MNXR97058

44. HMR_4601, EC 2.7.1.113
   ATP + deoxyguanosine → ADP + dGMP + H+  (mitochondria)
   Genes: DGUOK
   Evidence: PMID 15748706
   KEGG R01967; MetaNetX MNXR97323

45. HMR_8481
   dADP + dGDP ⇌ dATP + dGMP  (mitochondria)
   MetaNetX MNXR97324

46. HMR_4633, EC 2.7.1.76
   ATP + deoxyadenosine → ADP + dAMP + H+  (cytosol)
   Genes: ADA
   Evidence: PMID 11812127, 202960
   KEGG R02089; MetaNetX MNXR97079

47. HMR_4806, EC 2.1.2.2
   10-formyl-THF + GAR → H+ + N-formyl-GAR + THF  (cytosol)
   Genes: GART
   Evidence: PMID 11381136, 4084560, 9265631
   KEGG R04325; MetaNetX MNXR99623

48. HMR_5394, EC 3.5.4.15
   guanosine + H2O → NH3 + xanthosine  (cytosol)
   Evidence: PMID 10348987, 14725335
   KEGG R02145; MetaNetX MNXR105466

49. HMR_7162, EC 2.7.7.8
   0.18 ADP + 0.3 CDP + 0.34 GDP + 0.18 UDP → Pi + RNA  (cytosol)
   Genes: (POLR3G or POLR3GL) and (PAPOLA or PAPOLG or TENT2 or PAPOLB) and (TUT7 or TUT4 or TUT1) and POLR2J and POLR3B and POLR2B and POLR3E and POLR1H and POLR1A and POLR2E and POLRMT and POLR2F and POLR3H and POLR2C and POLR2I and MTPAP and POLR1B and POLR3F and POLR1E and POLR2D and POLR2K and POLR3A and POLR3K and POLR2H and POLR2G and POLR3D and POLR1C and POLR2L and POLR2A and POLR3C and POLR1D

50. HMR_7713, EC 3.1.3.5
   AMP + H2O → adenosine + Pi  (lysosome)
   Genes: NT5C2 or NT5C1A or NT5C3A or NT5C or NT5E or NT5C3B or NT5C1B or NT5M or NT5C1B-RDH14
   KEGG R00183; MetaNetX MNXR102037

51. HMR_7716, EC 3.1.3.5
   H2O + UMP → Pi + uridine  (lysosome)
   Genes: NT5C2 or NT5C1A or NT5C3A or NT5C or NT5E or NT5C3B or NT5C1B or NT5M or NT5C1B-RDH14
   KEGG R00963; MetaNetX MNXR102032

52. HMR_7721, EC 3.1.3.5
   CMP + H2O → cytidine + Pi  (lysosome)
   Genes: NT5C2 or NT5C1A or NT5C3A or NT5C or NT5E or NT5C3B or NT5C1B or NT5M or NT5C1B-RDH14
   KEGG R00511; MetaNetX MNXR102034

53. HMR_7725, EC 3.1.3.-
   dTMP + H2O → Pi + thymidine  (lysosome)
   Genes: NT5C2 or NT5C1A or NT5C3A or NT5C or NT5E or NT5C3B or NT5C1B or NT5M or NT5C1B-RDH14
   KEGG R01569; MetaNetX MNXR102035

54. HMR_7728, EC 3.1.3.5
   GMP + H2O → guanosine + Pi  (lysosome)
   Genes: NT5C2 or NT5C1A or NT5C3A or NT5C or NT5E or NT5C3B or NT5C1B or NT5M or NT5C1B-RDH14
   KEGG R01227; MetaNetX MNXR100381

55. HMR_7800, EC 2.7.4.3
   ADP + GDP ⇌ AMP + GTP  (cytosol)
   Genes: AK5
   MetaNetX MNXR95452

56. HMR_7801, EC 2.7.4.10
   ADP + GDP ⇌ AMP + GTP  (mitochondria)
   Genes: AK3
   MetaNetX MNXR95452

57. HMR_7866, EC 2.7.4.14
   2 UDP ⇌ UMP + UTP  (nucleus)
   Genes: CMPK1
   MetaNetX MNXR105120

58. HMR_7864, EC 2.7.4.14
   CDP + UDP ⇌ CTP + UMP  (nucleus)
   Genes: CMPK1
   MetaNetX MNXR105119

59. HMR_7885, EC 2.7.4.6
   ADP + CTP ⇌ ATP + CDP  (nucleus)
   Genes: NME1-NME2 or NME1 or NME2
   KEGG R00570; MetaNetX MNXR101936

60. HMR_8449, EC 2.7.4.14
   CDP + dGDP ⇌ CMP + dGTP  (nucleus)
   Genes: CMPK1
   MetaNetX MNXR97049

61. HMR_7874, EC 2.7.4.14
   dGDP + UDP ⇌ dGTP + UMP  (nucleus)
   Genes: CMPK1
   MetaNetX MNXR105124

62. HMR_7888, EC 2.7.4.6
   ADP + dGTP ⇌ ATP + dGDP  (nucleus)
   Genes: NME1-NME2 or NME1 or NME2
   KEGG R01857; MetaNetX MNXR96118

63. HMR_8451, EC 2.7.4.14
   dCDP + dGDP ⇌ dCMP + dGTP  (nucleus)
   Genes: CMPK1
   MetaNetX MNXR97050

64. HMR_8453, EC 2.7.4.14
   2 dCDP ⇌ dCMP + dCTP  (nucleus)
   Genes: CMPK1
   MetaNetX MNXR97051

65. HMR_8455, EC 2.7.4.14
   dADP + dCDP ⇌ dATP + dCMP  (nucleus)
   Genes: CMPK1
   MetaNetX MNXR97052

66. HMR_7870, EC 2.7.4.14
   dADP + UDP ⇌ dATP + UMP  (nucleus)
   Genes: CMPK1
   MetaNetX MNXR105122

67. HMR_7892, EC 2.7.4.6
   ADP + dATP ⇌ ATP + dADP  (nucleus)
   Genes: NME1-NME2 or NME1 or NME2
   KEGG R01137; MetaNetX MNXR101940

68. HMR_8470, EC 2.7.4.14
   CDP + dADP ⇌ CMP + dATP  (nucleus)
   Genes: CMPK1
   MetaNetX MNXR97060

69. HMR_7868, EC 2.7.4.14
   GDP + UDP ⇌ GTP + UMP  (nucleus)
   Genes: CMPK1
   MetaNetX MNXR105121

70. HMR_7872, EC 2.7.4.14
   dCDP + UDP ⇌ dCTP + UMP  (nucleus)
   Genes: CMPK1
   MetaNetX MNXR105123

71. HMR_7891, EC 2.7.4.6
   ADP + dCTP ⇌ ATP + dCDP  (nucleus)
   Genes: NME1-NME2 or NME1 or NME2
   KEGG R02326; MetaNetX MNXR101939

72. HMR_8457, EC 2.7.4.14
   dCDP + UDP ⇌ dCMP + UTP  (nucleus)
   Genes: CMPK1
   MetaNetX MNXR97047

73. HMR_8459, EC 2.7.4.14
   ADP + dCDP ⇌ ATP + dCMP  (nucleus)
   Genes: CMPK1
   KEGG R01665; MetaNetX MNXR97056

74. HMR_8460, EC 2.7.4.14
   CDP + dCDP ⇌ CTP + dCMP  (nucleus)
   Genes: CMPK1
   MetaNetX MNXR97057

75. HMR_8466, EC 2.7.4.14
   2 CDP ⇌ CMP + CTP  (nucleus)
   Genes: CMPK1
   MetaNetX MNXR97058

76. HMR_8462, EC 2.7.4.14
   dCDP + GDP ⇌ dCMP + GTP  (nucleus)
   Genes: CMPK1
   MetaNetX MNXR97054

77. HMR_8478, EC 2.7.1.74
   ADP + dCMP + H+ ⇌ ATP + deoxycytidine  (nucleus)
   Genes: DCK
   KEGG R01666; MetaNetX MNXR97184

78. HMR_8479, EC 2.7.1.74
   dCMP + H+ + UDP ⇌ deoxycytidine + UTP  (nucleus)
   Genes: DCK
   MetaNetX MNXR97185

79. HMR_8480, EC 3.5.4.5
   deoxycytidine + H2O → deoxyuridine + NH3  (nucleus)
   Genes: AICDA
   KEGG R02485; MetaNetX MNXR97208

80. HMR_7884, EC 2.7.4.6
   ADP + UTP ⇌ ATP + UDP  (nucleus)
   Genes: NME1-NME2 or NME1 or NME2
   KEGG R00156; MetaNetX MNXR101935

81. HMR_8468, EC 2.7.4.14
   CDP + UDP ⇌ CMP + UTP  (nucleus)
   Genes: CMPK1
   MetaNetX MNXR97059

82. HMR_8472, EC 2.7.4.14
   CDP + dCDP ⇌ CMP + dCTP  (nucleus)
   Genes: CMPK1

83. HMR_7876, EC 2.7.4.14
   ADP + UDP ⇌ ATP + UMP  (nucleus)
   Genes: CMPK1
   KEGG R00158; MetaNetX MNXR105118

84. HMR_8458, EC 2.7.4.14
   ADP + CDP ⇌ ATP + CMP  (nucleus)
   Genes: CMPK1
   KEGG R00512; MetaNetX MNXR97053

85. HMR_8464, EC 2.7.4.14
   CDP + GDP ⇌ CMP + GTP  (nucleus)
   Genes: CMPK1
   MetaNetX MNXR96876

86. HMR_7875, EC 2.7.4.14
   ADP + UDP ⇌ ATP + UMP  (mitochondria)
   Genes: CMPK2
   KEGG R00158; MetaNetX MNXR105118

87. HMR_7717
   H2O + UMP → Pi + uridine  (mitochondria)
   Genes: NT5C2 or NT5C1A or NT5C3A or NT5C or NT5E or NT5C3B or NT5C1B or NT5M or NT5C1B-RDH14
   KEGG R00963; MetaNetX MNXR102032

88. HMR_7878, EC 2.7.4.6
   ADP + dITP ⇌ ATP + dIDP  (cytosol)
   Genes: NME1-NME2 or NME3 or NME4 or NME5 or NME7 or NME6 or NME1 or NME2
   KEGG R03530; MetaNetX MNXR101934

89. HMR_7879, EC 3.6.1.19
   dITP + H2O → dIMP + H+ + PPi  (cytosol)
   Genes: ITPA
   MetaNetX MNXR102050

90. HMR_7880, EC 3.1.3.-
   dIMP + H2O → deoxyinosine + Pi  (cytosol)
   Genes: NT5C
   MetaNetX MNXR102031

91. HMR_7881, EC 2.7.4.6
   ADP + dITP ⇌ ATP + dIDP  (nucleus)
   Genes: NME1-NME2 or NME1 or NME2
   KEGG R03530; MetaNetX MNXR101934

92. HMR_7882, EC 2.7.4.6
   ADP + GTP ⇌ ATP + GDP  (nucleus)
   Genes: NME1-NME2 or NME1 or NME2
   KEGG R00330; MetaNetX MNXR96119

93. HMR_7883, EC 2.7.4.6
   ADP + UTP ⇌ ATP + UDP  (mitochondria)
   Genes: NME1-NME2 or NME3 or NME4 or NME5 or NME7 or AK9 or NME6 or NME1 or NME2
   KEGG R00156; MetaNetX MNXR101935

94. HMR_7886, EC 2.7.4.6
   ADP + dTTP ⇌ ATP + dTDP  (mitochondria)
   Genes: NME1-NME2 or NME3 or NME4 or NME5 or NME7 or AK9 or NME6 or NME1 or NME2
   KEGG R02093; MetaNetX MNXR101937

95. HMR_7887, EC 2.7.4.6
   ADP + dTTP ⇌ ATP + dTDP  (nucleus)
   Genes: NME1-NME2 or NME1 or NME2
   KEGG R02093; MetaNetX MNXR101937

96. HMR_7889, EC 2.7.4.6
   ADP + dUTP ⇌ ATP + dUDP  (nucleus)
   Genes: NME1-NME2 or NME1 or NME2
   KEGG R02331; MetaNetX MNXR101938

97. HMR_7890, EC 2.7.4.6
   ADP + dCTP ⇌ ATP + dCDP  (mitochondria)
   Genes: NME1-NME2 or NME3 or NME4 or NME5 or NME7 or AK9 or NME6 or NME1 or NME2
   KEGG R02326; MetaNetX MNXR101939

98. HMR_7893, EC 2.7.4.6
   ADP + ITP ⇌ ATP + IDP  (nucleus)
   Genes: NME1-NME2 or NME1 or NME2
   KEGG R00722; MetaNetX MNXR101941

99. HMR_8083, EC 3.1.4.35
   cGMP + H2O → GMP + H+  (nucleus)
   Genes: PDE4A or PDE8A or PDE6C or PDE4C or PDE10A or PDE8B or PDE4D or PDE1A or PDE1B or PDE11A or PDE6A or PDE6B or IL18BP or PDE5A or PDE6H or PDE3B or PDE1C or PDE6D or PDE9A or PDE7B or PDE3A or PDE4B or PDE6G or PDE2A or PDE7A
   KEGG R01234; MetaNetX MNXR100078

100. HMR_8085, EC 3.1.4.17
   cGMP + H2O → GMP + H+  (Golgi apparatus)
   Genes: PDE4A or PDE8A or PDE6C or PDE4C or PDE10A or PDE8B or PDE4D or PDE1A or PDE1B or PDE11A or PDE6A or PDE6B or IL18BP or PDE5A or PDE6H or PDE3B or PDE1C or PDE6D or PDE9A or PDE7B or PDE3A or PDE4B or PDE6G or PDE2A or PDE7A
   KEGG R01234; MetaNetX MNXR100078

101. HMR_8087, EC 3.1.4.17
   cAMP + H2O → AMP + H+  (Golgi apparatus)
   Genes: PDE4A or PDE8A or PDE6C or PDE4C or PDE10A or PDE8B or PDE4D or PDE1A or PDE1B or PDE11A or PDE6A or PDE6B or IL18BP or PDE5A or PDE6H or PDE3B or PDE1C or PDE6D or PDE9A or PDE7B or PDE3A or PDE4B or PDE6G or PDE2A or PDE7A
   KEGG R00191; MetaNetX MNXR95886

102. HMR_8443, EC 3.6.1.13
   ADP-glucose + H2O → AMP + glucose-1-phosphate + 2 H+  (cytosol)
   Genes: NUDT5 or ADPRM or NUDT9
   KEGG R00951; MetaNetX MNXR95478

103. HMR_8444, EC 3.6.1.13
   ADP-mannose + H2O → AMP + 2 H+ + mannose-1-phosphate  (cytosol)
   Genes: NUDT5 or ADPRM or NUDT9
   KEGG R02677; MetaNetX MNXR95479

104. HMR_8445
   ATP + cytidine → ADP + CMP + H+  (mitochondria)
   Genes: UCK1 or UCK2 or UCKL1
   KEGG R00513; MetaNetX MNXR97039

105. HMR_8446, EC 3.5.4.5
   cytidine + H2O → NH3 + uridine  (nucleus)
   Genes: AICDA
   KEGG R01878; MetaNetX MNXR97043

106. HMR_8473, EC 3.5.4.4
   deoxyadenosine + H2O → deoxyinosine + NH3  (extracellular)
   Genes: ADA
   KEGG R02556; MetaNetX MNXR97079

107. HMR_8474, EC 3.6.1.5, 3.6.1.6, 3.6.1.42
   ATP + 2 H2O → AMP + 2 H+ + 2 Pi  (extracellular)
   Genes: ENTPD2 or ENTPD1 or ENTPD3 or CANT1 or ENTPD5 or ENTPD8 or ENTPD4 or ENTPD6
   KEGG R00085; MetaNetX MNXR96128

108. HMR_8477
   ADP + dCMP + H+ ⇌ ATP + deoxycytidine  (mitochondria)
   Genes: DCK
   KEGG R01666; MetaNetX MNXR95433

109. HMR_8482, EC 1.8.1.9
   H+ + NADPH + oxidized thioredoxin → NADP+ + thioredoxin  (mitochondria)
   Genes: TXNRD2 or TXNRD3 or TXNRD1
   KEGG R02016; MetaNetX MNXR104766

110. HMR_8483, EC 3.6.1.23
   dUTP + H2O → dUMP + H+ + PPi  (nucleus)
   Genes: DUT
   KEGG R02100; MetaNetX MNXR97869

111. HMR_8485, EC 3.6.1.6
   H2O + UDP → H+ + Pi + UMP  (Golgi apparatus)
   Genes: CANT1 or ENTPD4 or ENTPD6
   KEGG R00155; MetaNetX MNXR101931

112. HMR_8486, EC 2.4.2.1
   adenosine + Pi ⇌ adenine + ribose-1-phosphate  (cytosol)
   Genes: PNP
   KEGG R01561; MetaNetX MNXR103343

113. HMR_8487, EC 3.1.3.5
   H2O + UMP → Pi + uridine  (extracellular)
   Genes: NT5C3A or NT5E
   KEGG R00963; MetaNetX MNXR102032

114. HMR_8488, EC 3.6.1.19
   H2O + XTP → H+ + PPi + xanthosine-5-phosphate  (cytosol)
   Genes: ITPA
   KEGG R02720; MetaNetX MNXR102051

115. HMR_8489, EC 3.6.1.19
   H2O + ITP → H+ + IMP + PPi  (cytosol)
   Genes: ITPA
   KEGG R00720; MetaNetX MNXR102056

116. HMR_4640, EC 2.7.4.4, 2.7.4.9
   ATP + dUMP → ADP + dUDP  (mitochondria)
   Genes: DTYMK
   Evidence: PMID 13363863, 13363863
   KEGG R02098; MetaNetX MNXR105160

117. HMR_6625, EC 2.7.1.21
   ATP + deoxyuridine → ADP + dUMP + H+  (mitochondria)
   Genes: TK2
   KEGG R02099; MetaNetX MNXR97817

118. HMR_6626, EC 3.1.3.-
   dUMP + H2O → deoxyuridine + Pi  (mitochondria)
   Genes: NT5C or NT5M
   KEGG R02102; MetaNetX MNXR102028

Subsystem: Nucleotide metabolism